# Cardiolipin Biosynthesis CL(a-15:0/i-16:0/21:0/23:0) (SMP0568329)

Organism: Bos taurus
Category: Metabolite Pathway / Metabolic
Propagated by homology from SMP0441230

## Reactions among these elements
1. Dihydroxyacetone phosphate + NADH => Glycerol 3-phosphate + NAD; enzyme: Glycerol-3-phosphate dehydrogenase [NAD(+)], cytoplasmic (GPD1)

## Proteins
Glycerol-3-phosphate dehydrogenase [NAD(+)], cytoplasmic (GPD1, Q5EA88); Glycerol-3-phosphate dehydrogenase [NAD(+)], cytoplasmic (GPD1, Q2HJE6); Phosphatidate cytidylyltransferase 2 (CDS2, A0JNC1); CDP-diacylglycerol--glycerol-3-phosphate 3-phosphatidyltransferase, mitochondrial (PGS1, Q2KJ28); Glycerol-3-phosphate acyltransferase; 1-Acyl-sn-glycerol-3-phosphate acyltransferase epsilon; Phosphatidylglycerophosphatase and protein-tyrosine phosphatase 1; Cardiolipin synthase

## Genes in the diagram
GPAM, AGPAT4, PTPMT1, CRLS1

## Metabolites
Anteisopentadecanoyl-CoA; CDP-DG(a-15:0/i-16:0); Coenzyme A; Cytidine monophosphate; Cytidine triphosphate; Dihydroxyacetone phosphate; Glycerol 3-phosphate; Hydrogen Ion; Isohexadecanoyl-CoA; NAD; NADH; PG(16:0/16:0); Phosphate; Pyrophosphate; Water

## Description
Cardiolipin (CL) is an important component of the inner mitochondrial membrane where it constitutes about 20% of the total lipid composition. It is essential for the optimal function of numerous enzymes that are involved in mitochondrial energy metabolism (Wikipedia). Cardiolipin biosynthesis occurs mainly in the mitochondria, but there also exists an alternative synthesis route for CDP-diacylglycerol that takes place in the endoplasmic reticulum. This second route may supplement this pathway. All membrane-localized enzymes are coloured dark green in the image. First, dihydroxyacetone phosphate (or glycerone phosphate) from glycolysis is used by the cytosolic enzyme glycerol-3-phosphate dehydrogenase [NAD(+)] to synthesize sn-glycerol 3-phosphate. Second, the mitochondrial outer membrane enzyme glycerol-3-phosphate acyltransferase esterifies an acyl-group to the sn-1 position of sn-glycerol 3-phosphate to form 1-acyl-sn-glycerol 3-phosphate (lysophosphatidic acid or LPA). Third, the enzyme 1-acyl-sn-glycerol-3-phosphate acyltransferase converts LPA into phosphatidic acid (PA or 1,2-diacyl-sn-glycerol 3-phosphate) by esterifying an acyl-group to the sn-2 position of the glycerol backbone. PA is then transferred to the inner mitochondrial membrane to continue cardiolipin synthesis. Fourth, magnesium-dependent phosphatidate cytidylyltransferase catalyzes the conversion of PA into CDP-diacylglycerol. Fifth, CDP-diacylglycerol--glycerol-3-phosphate 3-phosphatidyltransferase synthesizes phosphatidylglycerophosphate (PGP). Sixth, phosphatidylglycerophosphatase and protein-tyrosine phosphatase dephosphorylates PGP to form phosphatidylglycerol (PG). Last, cardiolipin synthase catalyzes the synthesis of cardiolipin by transferring a phosphatidyl group from a second CDP-diacylglycerol to PG. It requires a divalent metal cation cofactor.

## References
PMID 16305752, PMID 16276094, PMID 19393038